Riboflavin metabolism in Enorma massiliensis (metagenomic species pangenome msp_0562)
Subsystem of Gut microbiome atlas model msp_0562, a genome-scale metabolic model of Enorma massiliensis (metagenomic species pangenome msp_0562). It holds 6 reactions.
The model file names no subsystems; reactions are grouped by the subsystem or pathway that their identifiers have in BiGG, VMH, KEGG or MetaCyc, so a group may be only a fragment of its pathway.

reaction | equation | compartment | EC | gene rule | PMID
2,5-Diamino-6-hydroxy-4-(5-phosphoribosylamino)-pyrimidine | H2O + H+ + 2,5-Diamino-6-(5'-phosphoribosylamino)-4-pyrimidineone => NH3 + 5-Amino-6--5-phosphoribosylaminouracil | cytosol | 3.5.4.26 | - | -
5-amino-6-(5-phosphoribitylamino)uracil:NADP+ 1'-oxidoreductase | NADPH + H+ + 5-Amino-6--5-phosphoribosylaminouracil => NADP + 5-Amino-6--5-phosphoribitylaminouracil | cytosol | 1.1.1.193 | - | -
pyrimidine phosphatase | H2O + 5-Amino-6--5-phosphoribitylaminouracil => Phosphate + H+ + 4--1-D-Ribitylamino-5-aminouracil | cytosol | 3.1.3.- | - | -
ATP:FMN adenylyltransferase | ATP + FMN => PPi + FAD | cytosol | 2.7.7.2 | - | -
Riboflavin-5-phosphate phosphohydrolase (acid optimum) | H2O + FMN => Phosphate + H+ + Riboflavin | cytosol | 3.1.3.2 | - | -
ATP:riboflavin 5'-phosphotransferase | ATP + Riboflavin => ADP + FMN | cytosol | 2.7.1.26 | - | -